KBase model GCF_000255295.1: Ubiquinone and other terpenoid-quinone biosynthesis
Organism: Corallococcus coralloides DSM 2259
18 reactions and 23 genes.
The model file names no subsystems; reactions are grouped by the subsystem or pathway that their identifiers have in BiGG, VMH, KEGG or MetaCyc, so a group may be only a fragment of its pathway.

reaction | equation | compartment | EC | gene rule | PMID
L-Tyrosine:2-oxoglutarate aminotransferase | 2-Oxoglutarate + L-Tyrosine <=> L-Glutamate + p-hydroxyphenylpyruvate | cytosol | 2.6.1.1, 2.6.1.5, 2.6.1.57 | (COCOR_RS29695 and COCOR_RS33570 and COCOR_RS02370 and COCOR_RS16245 and COCOR_RS07980 and COCOR_RS21260 and COCOR_RS35930 and COCOR_RS06550) or COCOR_RS18560 | -
4-Hydroxyphenylpyruvate:oxygen oxidoreductase (hydroxylating,decarboxylating) | O2 + p-hydroxyphenylpyruvate <=> CO2 + Homogentisate | cytosol | 1.13.11.27 | COCOR_RS34770 | -
Chorismate hydroxymutase | Chorismate <=> Isochorismate | cytosol | 5.4.4.2, 5.4.99.6 | COCOR_RS22560 or COCOR_RS21850 or COCOR_RS22560 | -
2-succinyl-5-enolpyruvyl-6-hydroxy-3-cyclohexene-1-carboxylate synthase | 2-Oxoglutarate + H+ + Isochorismate => CO2 + 2-Succinyl-5-enolpyruvyl-6-hydroxy-3-cyclohexene-1-carboxylate | cytosol | 2.2.1.9 | COCOR_RS22555 | -
2-succinyl-6-hydroxy-2,4-cyclohexadiene-1-carboxylate synthase | 2-Succinyl-5-enolpyruvyl-6-hydroxy-3-cyclohexene-1-carboxylate => Pyruvate + SHCHC | cytosol | 4.2.99.20 | COCOR_RS22550 | -
(1R,6R)-6-hydroxy-2-succinylcyclohexa-2,4-diene-1-carboxylate hydrolyase (2-succinylbenzoate-forming) | SHCHC => H2O + Succinylbenzoate | cytosol | 4.2.1.113 | COCOR_RS22540 | -
O-Succinylbenzoate:CoA ligase (AMP-forming) | ATP + CoA + Succinylbenzoate => PPi + AMP + H+ + Succinylbenzoyl-CoA | cytosol | 6.2.1.26 | COCOR_RS22535 | -
O-Succinylbenzoyl-CoA 1,4-dihydroxy-2-naphthoate-lyase | Succinylbenzoyl-CoA => CoA + 1-4-Dihydroxy-2-naphthoate | cytosol | 4.1.3.36 | COCOR_RS13625 | -
4-(2-carboxyphenyl)-4-oxobutanoyl-CoA dehydratase (cyclizing) | H+ + Succinylbenzoyl-CoA => H2O + 1,4-Dihydroxy-2-naphthoyl-CoA | cytosol | 4.1.3.36 | COCOR_RS13625 | -
1,4-dihydroxy-2-naphthoyl-CoA hydrolase | H2O + 1,4-Dihydroxy-2-naphthoyl-CoA => CoA + H+ + 1-4-Dihydroxy-2-naphthoate | cytosol | 3.1.2.28 | COCOR_RS25890 and COCOR_RS30765 and COCOR_RS03535 and COCOR_RS23555 and COCOR_RS16215 | -
rxn03397_c0 | S-Adenosyl-L-methionine + 2-Octaprenyl-6-methoxy-1,4-benzoquinone => S-Adenosyl-homocysteine + H+ + 2-Octaprenyl-3-methyl-6-methoxy-1,4-benzoquinone | cytosol | 2.1.1.201 | - | -
2-Octaprenyl-3-methyl-6-methoxy-1,4-benzoquinone ,NADPH2:oxygen oxidoreductase | NADPH + O2 + H+ + 2-Octaprenyl-3-methyl-6-methoxy-1,4-benzoquinone => H2O + NADP + 2-Octaprenyl-3-methyl-5-hydroxy-6-methoxy-1,4-benzoquinone | cytosol | 1.14.13.- | - | -
3-demethylubiquinone-9 3-o-methyltransferase | S-Adenosyl-L-methionine + 2-Octaprenyl-3-methyl-5-hydroxy-6-methoxy-1,4-benzoquinone => S-Adenosyl-homocysteine + H+ + Ubiquinone-8 | cytosol | 2.1.1.64 | - | -
chorismate pyruvate-lyase (4-hydroxybenzoate-forming) | Chorismate => Pyruvate + 4-Hydroxybenzoate | cytosol | 4.1.3.40 | - | -
all-trans-octaprenyl-diphosphate:4-hydroxybenzoate 3-octaprenyltransferase | 4-Hydroxybenzoate + Farnesylfarnesylgeraniol => PPi + H+ + 3-Octaprenyl-4-hydroxybenzoate | cytosol | 2.5.1.-, 2.5.1.39 | - | -
3-octaprenyl-4-hydroxybenzoate carboxy-lyase | H+ + 3-Octaprenyl-4-hydroxybenzoate => CO2 + 2-Octaprenylphenol | cytosol | 4.1.1.- | - | -
rxn03394 | NADPH + O2 + H+ + 2-Octaprenylphenol => H2O + NADP + 2-Octaprenyl-6-hydroxyphenol | cytosol | 1.14.13.- | COCOR_RS41010 | -
S-adenosyl-L-methionine:3-(all-trans-octaprenyl)benzene-1,2-diol 2-O-methyltransferase | S-Adenosyl-L-methionine + 2-Octaprenyl-6-hydroxyphenol => S-Adenosyl-homocysteine + H+ + 2-Octaprenyl-6-methoxyphenol | cytosol | 2.1.1.222 | - | -

Genes: COCOR_RS13625, COCOR_RS22550, COCOR_RS29695, COCOR_RS33570, COCOR_RS02370, COCOR_RS16245, COCOR_RS07980, COCOR_RS21260, COCOR_RS35930, COCOR_RS06550, COCOR_RS18560, COCOR_RS25890, COCOR_RS30765, COCOR_RS03535, COCOR_RS23555, COCOR_RS16215, COCOR_RS34770, COCOR_RS22555, COCOR_RS41010, COCOR_RS22535, COCOR_RS22560, COCOR_RS21850, COCOR_RS22540